De Novo Triacylglycerol Biosynthesis TG(18:3(9Z,12Z,15Z)/22:1(13Z)/22:4(7Z,10Z,13Z,16Z)) (SMP0075977, PW076993)

Organism: Bos taurus
Category: Metabolic

Summary
A triglyceride (TG, triacylglycerol, TAG, or triacylglyceride) is an ester derived from glycerol and three fatty acids. Triglycerides are the main constituents of body fat in humans and other animals, as well as vegetable fat. They are also present in the blood to enable the bidirectional transference of adipose fat and blood glucose from the liver, and are a major component of human skin oils (Wikipedia). De novo biosynthesis of triglycerides is also known as the phosphatidic acid pathway, and it is mainly associated with the liver and adipose tissue. All membrane-localized enzymes are coloured dark green in the image. First, dihydroxyacetone phosphate (or glycerone phosphate) from glycolysis is used by the cytosolic enzyme glycerol-3-phosphate dehydrogenase [NAD(+)] to synthesize sn-glycerol 3-phosphate. Second, the mitochondrial outer membrane enzyme glycerol-3-phosphate acyltransferase esterifies an acyl-group to the sn-1 position of sn-glycerol 3-phosphate to form 1-acyl-sn-glycerol 3-phosphate (lysophosphatidic acid or LPA). The next three steps are localized to the endoplasmic reticulum membrane. The enzyme 1-acyl-sn-glycerol-3-phosphate acyltransferase converts LPA into phosphatidic acid (1,2-diacyl-sn-glycerol 3-phosphate) by esterifying an acyl-group to the sn-2 position of the glycerol backbone. Next, magnesium-dependent phosphatidate phosphatase catalyzes the conversion of phosphatidic acid into diacylglycerol. Last, the enzyme diacylglycerol O-acyltransferase synthesizes triacylglycerol from diacylglycerol and a fatty acyl-CoA.

Reactions and transport
1. NADH + Dihydroxyacetone phosphate + Hydrogen Ion => NAD + Glycerol 3-phosphate; catalysed by Glycerol-3-phosphate dehydrogenase [NAD(+)], cytoplasmic (GPD1)
2. alpha-Linolenoyl-CoA + Glycerol 3-phosphate => Coenzyme A + LPA(18:3(9Z,12Z,15Z)/0:0); catalysed by Dihydroxyacetone phosphate acyltransferase (GNPAT)
3. Transport: LPA(18:3(9Z,12Z,15Z)/0:0) [Mitochondrial Outer Membrane] => LPA(18:3(9Z,12Z,15Z)/0:0) [Endoplasmic Reticulum Membrane]
4. LPA(18:3(9Z,12Z,15Z)/0:0) + Erucoyl-CoA => Coenzyme A + PA(18:3(9Z,12Z,15Z)/22:1(13Z)); catalysed by 1-acyl-sn-glycerol-3-phosphate acyltransferase alpha (AGPAT1)
5. Water + PA(18:3(9Z,12Z,15Z)/22:1(13Z)) => DG(18:3(9Z,12Z,15Z)/22:1(13Z)/0:0) + Phosphate; catalysed by Lipin 1 (LPIN1)
6. DG(18:3(9Z,12Z,15Z)/22:1(13Z)/0:0) + Adrenoyl-CoA => TG(18:3(9Z,12Z,15Z)/22:1(13Z)/22:4(7Z,10Z,13Z,16Z)) + Coenzyme A; catalysed by Diacylglycerol O-acyltransferase 1 (DGAT1)

Linked pathways
Glycolysis via Dihydroxyacetone phosphate

Proteins
Glycerol-3-phosphate dehydrogenase [NAD(+)], cytoplasmic (GPD1, Q5EA88); Dihydroxyacetone phosphate acyltransferase (GNPAT, A4IF87); Lipin 1 (LPIN1, E1BPE8); Diacylglycerol O-acyltransferase 1 (DGAT1, Q8MK44); 1-acyl-sn-glycerol-3-phosphate acyltransferase alpha (AGPAT1, Q95JH2)

Metabolites
Adrenoyl-CoA; Coenzyme A; DG(18:3(9Z,12Z,15Z)/22:1(13Z)/0:0); Dihydroxyacetone phosphate; Erucoyl-CoA; Glycerol 3-phosphate; Hydrogen Ion; LPA(18:3(9Z,12Z,15Z)/0:0); NAD; NADH; PA(18:3(9Z,12Z,15Z)/22:1(13Z)); Phosphate; TG(18:3(9Z,12Z,15Z)/22:1(13Z)/22:4(7Z,10Z,13Z,16Z)); Water; alpha-Linolenoyl-CoA